Taurine and hypotaurine metabolism in an organism or community that the file does not name
Subsystem of gel_reference_model (margu2/iGEL604-GEM), a genome-scale metabolic model of an organism or community that the file does not name. It holds 4 reactions and 6 genes.

reaction | equation | compartment | EC | gene rule | PMID
R00230: acetyl-CoA:phosphate acetyltransferase | Orthophosphate + Acetyl-CoA <=> CoA + Acetyl phosphate | system | 2.3.1.8 | IB49_09645 or IB49_15075 | -
R00315: ATP:acetate phosphotransferase | ATP + Acetate <=> ADP + Acetyl phosphate | system | 2.7.2.1, 2.7.2.15 | IB49_05785 | -
R00243: L-glutamate:NAD+ oxidoreductase (deaminating) | H2O + NAD+ + L-Glutamate <=> NADH + Ammonia + 2-Oxoglutarate + H+ | system | 1.4.1.2, 1.4.1.3, 1.4.1.14 | IB49_02960 | -
R00396: L-alanine:NAD+ oxidoreductase (deaminating) | H2O + NAD+ + L-Alanine <=> NADH + Ammonia + Pyruvate + H+ | system | 1.4.1.1 | IB49_05645 or IB49_09795 | -

Genes: IB49_09645, IB49_15075, IB49_02960, IB49_05785, IB49_05645, IB49_09795